One subsystem of KBase model GCF_000233435.1, a genome-scale metabolic model of Blattabacterium sp. (Mastotermes darwiniensis) str. MADAR: 10 reactions and 2 genes.
The model file names no subsystems; reactions are grouped by the subsystem or pathway that their identifiers have in BiGG, VMH, KEGG or MetaCyc, so a group may be only a fragment of its pathway.

1. 1-Deoxy-D-xylulose-5-phosphate isomeroreductase, EC 1.1.1.267
   NADPH + H+ + 1-deoxy-D-xylulose5-phosphate -> NADP + 2-C-methyl-D-erythritol4-phosphate  (cytosol)

2. CTP: 2-C-Methyl-D-erythritol 4-phosphate cytidylyltransferase, EC 2.7.7.60
   CTP + 2-C-methyl-D-erythritol4-phosphate -> PPi + 4--cytidine5-diphospho-2-C-methyl-D-erythritol  (cytosol)

3. ATP:4-(Cytidine 5'-diphospho)-2-C-methyl-D-erythritol 2-phosphotransferase, EC 2.7.1.148
   ATP + 4--cytidine5-diphospho-2-C-methyl-D-erythritol -> ADP + H+ + 2-phospho-4--cytidine5-diphospho-2-C-methyl-D-erythritol  (cytosol)

4. 2-Phospho-4-(cytidine 5'-diphospho)-2-C-methyl-D-erythritol CMP-lyase (cyclizing), EC 4.6.1.12
   2-phospho-4--cytidine5-diphospho-2-C-methyl-D-erythritol -> CMP + 2-C-methyl-D-erythritol2-4-cyclodiphosphate  (cytosol)

5. isopentenyl-diphosphate:NAD+ oxidoreductase, EC 1.17.1.2
   NADH + H+ + 1-Hydroxy-2-methyl-2-butenyl 4-diphosphate -> H2O + NAD + Isopentenyldiphosphate  (cytosol)

6. Isopentenyl-diphosphate delta3-delta2-isomerase, EC 5.3.3.2
   Isopentenyldiphosphate <-> DMAPP  (cytosol)
   Genes: MADAR_RS02085

7. Dimethylallyl-diphosphate:isopentenyl-diphosphate, EC 2.5.1.1
   Isopentenyldiphosphate + DMAPP -> PPi + H+ + Geranyldiphosphate  (cytosol)

8. Geranyl-diphosphate:isopentenyl-diphosphate geranyltrans-transferase, EC 2.5.1.10
   Isopentenyldiphosphate + Geranyldiphosphate -> PPi + H+ + Farnesyldiphosphate  (cytosol)

9. Undecaprenyl diphosphate synthase, EC 2.5.1.31
   8 Isopentenyldiphosphate + Farnesyldiphosphate <-> 8 PPi + 8 H+ + Bactoprenyl diphosphate  (cytosol)
   Genes: MADAR_RS02590

10. (2E,6E)-farnesyl-diphosphate:isopentenyl-diphosphate farnesyltranstransferase (adding 3 isopentenyl units), EC 2.5.1.83
   3 Isopentenyldiphosphate + Farnesyldiphosphate -> 3 PPi + 3 H+ + all-trans-Hexaprenyl diphosphate  (cytosol)

Subsystem: Terpenoid backbone biosynthesis